One subsystem of EMBL GEMs Shuttleworthia satelles DSM 14600, a genome-scale metabolic model of Shuttleworthia satelles DSM 14600: 12 reactions and 10 genes.
The model file names no subsystems; reactions are grouped by the subsystem or pathway that their identifiers have in BiGG, VMH, KEGG or MetaCyc, so a group may be only a fragment of its pathway.

- L-Aspartate + ATP <=> 4-Phospho-L-aspartate + ADP in the cytosol. Aspartate kinase (EC 2.7.2.4), encoded by WP_006906363.1.
- L-Allo-threonine + NADP+ <=> L-2-Amino-3-oxobutanoate + H+ + NADPH in the cytosol. L-allo-threonine dehydrogenase (EC 1.1.1.381), encoded by WP_006905382.1.
- L-Homoserine + NADP+ <=> L-Aspartate 4-semialdehyde + H+ + NADPH in the cytosol. Homoserine dehydrogenase (NADPH) (EC 1.1.1.3), encoded by WP_006906634.1.
- L-Aspartate 4-semialdehyde + Pyruvate => 2,3-Dihydrodipicolinate + H+ + 2 H2O in the cytosol. Dihydrodipicolinate synthase, encoded by WP_006905103.1.
- 2,3-Dihydrodipicolinate + H+ + NADPH => NADP+ + 2,3,4,5-Tetrahydrodipicolinate in the cytosol. Dihydrodipicolinate reductase (NADPH) (EC 1.3.1.26), encoded by WP_006905102.1.
- H2O + Succinyl-CoA + 2,3,4,5-Tetrahydrodipicolinate => CoA + N-Succinyl-2-L-amino-6-oxoheptanedioate in the cytosol. Tetrahydrodipicolinate succinylase (EC 2.3.1.117), no gene assigned.
- 2-Oxoglutarate + N-Succinyl-LL-2,6-diaminoheptanedioate <=> L-Glutamate + N-Succinyl-2-L-amino-6-oxoheptanedioate in the cytosol. Succinyldiaminopimelate transaminase (EC 2.6.1.17), encoded by WP_045000112.1.
- H2O + N-Succinyl-LL-2,6-diaminoheptanedioate => LL-2,6-Diaminoheptanedioate + Succinate in the cytosol. Succinyl-diaminopimelate desuccinylase (EC 3.5.1.18), encoded by WP_006905143.1.
- LL-2,6-Diaminoheptanedioate <=> Meso-2,6-Diaminoheptanedioate in the cytosol. Diaminopimelate epimerase (EC 5.1.1.7), no gene assigned.
- Meso-2,6-Diaminoheptanedioate + H+ => CO2 + L-Lysine in the cytosol. Diaminopimelate decarboxylase (EC 4.1.1.20), encoded by WP_006905606.1.
- H+ + L-Lysine => 1,5-Diaminopentane + CO2 in the cytosol. Lysine decarboxylase (EC 4.1.1.18), encoded by WP_006906570.1.
- H2O + O-Phospho-L-homoserine => Phosphate + L-Threonine in the cytosol. Threonine synthase (EC 4.2.3.1), encoded by WP_045000258.1.

Genes: WP_006906363.1, WP_006905382.1, WP_006905606.1, WP_006905102.1, WP_006905103.1, WP_006906634.1, WP_006906570.1, WP_006905143.1, WP_045000112.1, WP_045000258.1

Subsystem: Threonine and Lysine Metabolism